Genome-scale metabolic model of Lipomyces starkeyi (LabFisUFV/lista-GEM): Glyoxylate and dicarboxylate metabolism
Organism: an organism or community that the file does not name
27 reactions and 28 genes.

1. acetyl-CoA C-acetyltransferase (r_0103), EC 2.3.1.9
   2 acetyl-CoA => acetoacetyl-CoA + CoA  (cytoplasm)
   Genes: ODQ70042.1 or ODQ73140.1 or ODQ74452.1 or ODQ76795.1
   Note: Included by getModelFromHomology

2. catalase (r_0255), EC 1.11.1.6
   2 hydrogen peroxide => 2 H2O + oxygen  (cytoplasm)
   Genes: ODQ71374.1 or ODQ72377.1 or ODQ73170.1
   Note: Included by getModelFromHomology

3. catalase (r_0256), EC 1.11.1.6
   2 hydrogen peroxide => 2 H2O + oxygen  (peroxisome)
   Genes: ODQ71374.1 or ODQ72377.1 or ODQ73170.1 or ODQ73170.1
   Note: Included by getModelFromHomology

4. citrate to cis-aconitate(3-), cytoplasmic (r_0303), EC 4.2.1.3
   citrate <=> cis-aconitate + H2O  (cytoplasm)
   Genes: ODQ71902.1 or ODQ72528.1 or ODQ71902.1 or ODQ72528.1
   Note: Included by getModelFromHomology

5. cis-aconitate(3-) to isocitrate (r_2305), EC 4.2.1.3
   cis-aconitate + H2O <=> isocitrate  (cytoplasm)
   Genes: ODQ71902.1 or ODQ72528.1 or ODQ71902.1 or ODQ72528.1
   Note: Included by getModelFromHomology

6. isocitrate lyase (r_0662), EC 4.1.3.1, 4.1.3.30
   isocitrate => glyoxylate + succinate  (cytoplasm)
   Genes: ODQ70139.1 or ODQ71547.1 or ODQ70139.1 or ODQ71547.1
   Note: Included by getModelFromHomology

7. alanine glyoxylate aminotransferase (r_0156), EC 2.6.1.44
   glyoxylate + L-alanine => L-glycine + pyruvate  (cytoplasm)
   Genes: ODQ70843.1
   Note: Included by getModelFromHomology

8. glycine hydroxymethyltransferase (r_0502), EC 2.1.2.1
   L-serine + THF <=> 5,10-methylenetetrahydrofolate + H2O + L-glycine  (cytoplasm)
   Genes: ODQ74139.1
   Note: Included by getModelFromHomology

9. malate synthase (r_0716), EC 2.3.3.9
   acetyl-CoA + glyoxylate + H2O => (S)-malate + CoA + H+  (cytoplasm)
   Genes: ODQ71705.1
   Note: Included by getModelFromHomology

10. malate dehydrogenase, cytoplasmic (r_0714), EC 1.1.1.37
   (S)-malate + NAD <=> H+ + NADH + oxaloacetate  (cytoplasm)
   Genes: ODQ71211.1 or ODQ72602.1
   Note: Included by getModelFromHomology

11. formate dehydrogenase (r_0445), EC 1.2.1.2
   formate + NAD => CO2 + NADH  (cytoplasm)
   Genes: ODQ72628.1
   Note: Included by getModelFromHomology

12. glutamine synthetase (r_0476), EC 6.3.1.2
   ammonium + ATP + L-glutamate => ADP + H+ + L-glutamine + phosphate  (cytoplasm)
   Genes: ODQ74363.1
   Note: Included by getModelFromHomology

13. glycine hydroxymethyltransferase (r_0503), EC 2.1.2.1
   L-serine + THF <=> 5,10-methylenetetrahydrofolate + H2O + L-glycine  (mitochondrion)
   Genes: ODQ74139.1
   Note: Included by getModelFromHomology

14. malate dehydrogenase (r_0713), EC 1.1.1.37
   (S)-malate + NAD <=> H+ + NADH + oxaloacetate  (mitochondrion)
   Genes: ODQ71211.1 or ODQ72602.1
   Note: Included by getModelFromHomology

15. 2-methylcitrate synthase (r_0028), EC 2.3.3.1
   H2O + oxaloacetate + propionyl-CoA => 2-methylcitrate + CoA + H+  (mitochondrion)
   Genes: ODQ74140.1 or ODQ76391.1
   Note: Included by getModelFromHomology

16. citrate synthase (r_0300), EC 2.3.3.1
   acetyl-CoA + H2O + oxaloacetate => citrate + CoA + H+  (mitochondrion)
   Genes: ODQ74140.1 or ODQ76391.1
   Note: Included by getModelFromHomology

17. citrate to cis-aconitate(3-) (r_0302), EC 4.2.1.3
   citrate <=> cis-aconitate + H2O  (mitochondrion)
   Genes: ODQ71902.1 or ODQ72528.1 or ODQ71902.1 or ODQ72528.1
   Note: Included by getModelFromHomology

18. cis-aconitate(3-) to isocitrate (r_0280), EC 4.2.1.3
   cis-aconitate + H2O <=> isocitrate  (mitochondrion)
   Genes: ODQ71902.1 or ODQ72528.1 or ODQ71902.1 or ODQ72528.1
   Note: Included by getModelFromHomology

19. malate synthase (r_0717), EC 2.3.3.9
   acetyl-CoA + glyoxylate + H2O => (S)-malate + CoA + H+  (peroxisome)
   Genes: ODQ71705.1
   Note: Included by getModelFromHomology

20. malate dehydrogenase, peroxisomal (r_0715), EC 1.1.1.37
   (S)-malate + NAD <=> H+ + NADH + oxaloacetate  (peroxisome)
   Genes: ODQ71211.1 or ODQ72602.1
   Note: Included by getModelFromHomology

21. citrate synthase, peroxisomal (r_0301), EC 2.3.3.16
   acetyl-CoA + H2O + oxaloacetate => citrate + CoA + H+  (peroxisome)
   Genes: ODQ75459.1
   Note: Included by getModelFromHomology

22. methylisocitrate lyase (r_0734), EC 4.1.3.30
   (2S,3R)-3-hydroxybutane-1,2,3-tricarboxylic acid => pyruvate + succinate  (mitochondrion)
   Genes: ODQ70139.1 or ODQ71547.1 or ODQ70139.1 or ODQ71547.1
   Note: Included by getModelFromHomology

23. pyruvate dehydrogenase (r_0961), EC 1.2.4.1, 1.8.1.4, 2.3.1.12
   CoA + NAD + pyruvate => acetyl-CoA + CO2 + NADH  (mitochondrion)
   Genes: ODQ70549.1 and ODQ74985.1 and ODQ76554.1 and ODQ71639.1 and ODQ75009.1
   Note: Included by getModelFromHomology

24. acetyl-CoA C-acetyltransferase (r_0104), EC 2.3.1.9
   2 acetyl-CoA => acetoacetyl-CoA + CoA  (mitochondrion)
   Genes: ODQ70042.1 or ODQ73140.1 or ODQ74452.1 or ODQ76795.1
   Note: Included by getModelFromHomology

25. glycine-cleavage complex (lipoamide) (r_0505), EC 1.2.4.2, 1.4.4.2, 1.8.1.4, 2.1.2.10, 2.3.1.61
   dihydrolipoamide + NAD => H+ + lipoamide + NADH  (mitochondrion)
   Genes: (ODQ72966.1 and ODQ76554.1 and ODQ74141.1) or (ODQ72966.1 and ODQ76554.1 and ODQ74141.1) or ODQ74141.1
   Note: Included by getModelFromHomology

26. oxoglutarate dehydrogenase (lipoamide) (r_0832), EC 1.2.4.2, 1.8.1.4, 2.3.1.61
   2-oxoglutarate + H+ + lipoamide => CO2 + S(8)-succinyldihydrolipoamide  (mitochondrion)
   Genes: ODQ72966.1 and ODQ76554.1 and ODQ74141.1
   Note: Included by getModelFromHomology

27. oxoglutarate dehydrogenase (dihydrolipoamide S-succinyltransferase) (r_0831), EC 1.2.4.2, 1.8.1.4, 2.3.1.61
   CoA + S(8)-succinyldihydrolipoamide => dihydrolipoamide + succinyl-CoA  (mitochondrion)
   Genes: ODQ72966.1 and ODQ76554.1 and ODQ74141.1
   Note: Included by getModelFromHomology

Genes: ODQ74140.1, ODQ76391.1, ODQ70042.1, ODQ73140.1, ODQ74452.1, ODQ76795.1, ODQ70843.1, ODQ71374.1, ODQ72377.1, ODQ73170.1, ODQ71902.1, ODQ72528.1, ODQ75459.1, ODQ72628.1, ODQ74363.1, ODQ74139.1, ODQ72966.1, ODQ76554.1, ODQ74141.1, ODQ70139.1, ODQ71547.1, ODQ71211.1, ODQ72602.1, ODQ71705.1, ODQ70549.1, ODQ74985.1, ODQ71639.1, ODQ75009.1